# Microbial metabolism in diverse environments - Pseudomonas lalucatii (part 2 of 2)
KEGG pathway plau01120
Organism: Pseudomonas lalucatii (Prokaryotes > Bacteria > other Gammaproteobacteria > Pseudomonas)
Projected from a reference pathway through KEGG orthologs, so not all of it need apply to this organism.
Only part of this genome's gene assignments is listed here.

[Further reactions]
* Pyruvate <=> Acetyl-CoA. Pyruvate + CoA + NAD+ <=> Acetyl-CoA + CO2 + NADH + H+ (R00209, EC 1.2.1.104). Catalysed by dihydrolipoyl dehydrogenase: lpdA (I0D68_21040).
* Pyruvate + Succinate semialdehyde <=> 2,4-Dihydroxyhept-2-enedioate. Succinate semialdehyde + Pyruvate <=> 2,4-Dihydroxyhept-2-enedioate (R01647, EC 4.1.2.52). Catalysed by 4-hydroxy-2-oxoheptanedioate aldolase: I0D68_04365.
* Succinate semialdehyde <=> Succinate. Succinate semialdehyde + NAD+ + H2O <=> Succinate + NADH + H+ (R00713, EC 1.2.1.16). Catalysed by succinate-semialdehyde dehydrogenase / glutarate-semialdehyde dehydrogenase: I0D68_15010.
* Succinate semialdehyde <=> Succinate. Succinate semialdehyde + NADP+ + H2O <=> Succinate + NADPH + H+ (R00714, EC 1.2.1.16, 1.2.1.79). Catalysed by succinate-semialdehyde dehydrogenase / glutarate-semialdehyde dehydrogenase: I0D68_15010.
* 4-Methylcatechol <=> 3-Methyl-cis,cis-hexadienedioate. 4-Methylcatechol + Oxygen <=> 3-Methyl-cis,cis-hexadienedioate (R05299, EC 1.13.11.1). Catalysed by catechol 1,2-dioxygenase: catA.
* 3-Methyl-cis,cis-hexadienedioate <=> 3-Methylmuconolactone (R09229, EC 5.5.1.1). Catalysed by muconate cycloisomerase: I0D68_03685, I0D68_18565.
* L-Glutamate <=> 2-Oxoglutarate. L-Glutamate + NAD+ + H2O <=> 2-Oxoglutarate + Ammonia + NADH + H+ (R00243, EC 1.4.1.2). Catalysed by glutamate dehydrogenase: I0D68_00445.
* 2-Oxoglutarate <=> Succinyl-CoA. 2-Oxoglutarate + CoA + NAD+ <=> Succinyl-CoA + CO2 + NADH + H+ (R08549, EC 1.2.1.105). Catalysed by 2-oxoglutarate dehydrogenase E1 component: I0D68_21050; dihydrolipoyl dehydrogenase: lpdA.
* (S)-4-Amino-5-oxopentanoate <=> 5-Aminolevulinate. 5-Aminolevulinate <=> (S)-4-Amino-5-oxopentanoate (R02272, EC 5.4.3.8). Catalysed by glutamate-1-semialdehyde 2,1-aminomutase: hemL (I0D68_12755).
* 5-Aminolevulinate <=> Porphobilinogen. 2 5-Aminolevulinate <=> Porphobilinogen + 2 H2O (R00036, EC 4.2.1.24). Catalysed by porphobilinogen synthase: hemB (I0D68_08290).
* Hydroxymethylbilane <=> Uroporphyrinogen III. Hydroxymethylbilane <=> Uroporphyrinogen III + H2O (R03165, EC 4.2.1.75). Catalysed by uroporphyrinogen-III synthase: I0D68_08365.
* Isocitrate <=> Glyoxylate. Isocitrate <=> Succinate + Glyoxylate (R00479, EC 4.1.3.1). Catalysed by isocitrate/methylisocitrate lyase: I0D68_19760.
* 3-Phospho-D-glycerate <=> 3-Phosphonooxypyruvate. 3-Phospho-D-glycerate + NAD+ <=> 3-Phosphonooxypyruvate + NADH + H+ (R01513, EC 1.1.1.95). Catalysed by D-3-phosphoglycerate dehydrogenase / 2-oxoglutarate reductase: serA (I0D68_10280).
* Glutaconyl-1-CoA <=> Crotonoyl-CoA. Glutaconyl-1-CoA <=> Crotonoyl-CoA + CO2 (R03028, EC 1.3.8.6, 7.2.4.5). Catalysed by carboxybiotin decarboxylase: I0D68_17610.
* Hydrogen sulfide + O-Acetyl-L-serine <=> Acetate + L-Cysteine. O-Acetyl-L-serine + Hydrogen sulfide <=> L-Cysteine + Acetate (R00897, EC 2.5.1.47). Catalysed by cysteine synthase: I0D68_02540, I0D68_20550.
* L-Serine <=> 5,10-Methylenetetrahydromethanopterin. L-Serine + 5,6,7,8-Tetrahydromethanopterin <=> 5,10-Methylenetetrahydromethanopterin + Glycine + H2O (R09099, EC 2.1.2.1). Catalysed by glycine hydroxymethyltransferase: I0D68_00565, I0D68_04880, I0D68_11420, I0D68_13255.
* 2-Phospho-D-glycerate <=> 3-Phospho-D-glycerate (R01518, EC 5.4.2.12). Catalysed by 2,3-bisphosphoglycerate-independent phosphoglycerate mutase: I0D68_07705, I0D68_21725.
* Toluate <=> cis-1,2-Dihydroxy-4-methylcyclohexa-3,5-diene-1-carboxylate. Toluate + Oxygen + NADPH + H+ <=> cis-1,2-Dihydroxy-4-methylcyclohexa-3,5-diene-1-carboxylate + NADP+ (R05291, EC 1.14.12.-). Catalysed by benzoate/toluate 1,2-dioxygenase subunit alpha: benA; benzoate/toluate 1,2-dioxygenase subunit beta: benB.
* cis-1,2-Dihydroxy-4-methylcyclohexa-3,5-diene-1-carboxylate <=> 4-Methylcatechol. cis-1,2-Dihydroxy-4-methylcyclohexa-3,5-diene-1-carboxylate + NADP+ <=> 4-Methylcatechol + CO2 + NADPH + H+ (R05293, EC 1.3.1.67). Catalysed by dihydroxycyclohexadiene carboxylate dehydrogenase: I0D68_18555.
* 4-Hydroxybenzoate <=> Phenol. 4-Hydroxybenzoate <=> Phenol + CO2 (R01238, EC 4.1.1.61). Catalysed by flavin prenyltransferase: ubiX (I0D68_12555).
* Formate <=> CO2. Formate + NAD+ <=> H+ + CO2 + NADH (R00519, EC 1.17.1.9). Catalysed by formate dehydrogenase iron-sulfur subunit: I0D68_07935; formate dehydrogenase subunit delta: I0D68_07925.
* 4-Hydroxybenzoate <=> 4-Hydroxybenzoyl-CoA. 4-Hydroxybenzoyl-CoA + H2O <=> 4-Hydroxybenzoate + CoA (R01301, EC 3.1.2.23). Catalysed by 4-hydroxybenzoyl-CoA thioesterase: ybgC (I0D68_16665).
* Benzoate <=> (1R,6S)-1,6-Dihydroxycyclohexa-2,4-diene-1-carboxylate. Benzoate + NADPH + H+ + Oxygen <=> (1R,6S)-1,6-Dihydroxycyclohexa-2,4-diene-1-carboxylate + NADP+ (R05622, EC 1.14.12.10). Catalysed by benzoate/toluate 1,2-dioxygenase subunit alpha: benA; benzoate/toluate 1,2-dioxygenase subunit beta: benB.
* 2,3-Dihydroxytoluene <=> 2-Hydroxy-6-keto-2,4-heptadienoate. 2,3-Dihydroxytoluene + Oxygen <=> 2-Hydroxy-6-keto-2,4-heptadienoate (R04089, EC 1.13.11.2). Catalysed by catechol 2,3-dioxygenase: I0D68_00665.
* Formaldehyde <=> Formate. Formaldehyde + NAD+ + H2O <=> Formate + NADH + H+ (R00604, EC 1.2.1.46). Catalysed by glutathione-independent formaldehyde dehydrogenase: fdhA (I0D68_11450).
* Formaldehyde <=> S-(Hydroxymethyl)glutathione. Glutathione + Formaldehyde <=> S-(Hydroxymethyl)glutathione (R06982, EC 4.4.1.22). Catalysed by S-(hydroxymethyl)glutathione synthase: gfa (I0D68_19455).
* S-Formylglutathione <=> Formate. S-Formylglutathione + H2O <=> Formate + Glutathione (R00527, EC 3.1.2.12). Catalysed by S-formylglutathione hydrolase: fghA (I0D68_15980).
* Toluene <=> o-Cresol. Toluene + Oxygen + NADH + H+ <=> o-Cresol + NAD+ + H2O (R03560, EC 1.14.13.243). Catalysed by phenol/toluene 2-monooxygenase (NADH) P1/A1: I0D68_00695; phenol/toluene 2-monooxygenase (NADH) P2/A2: I0D68_00690; phenol/toluene 2-monooxygenase (NADH) P4/A4: I0D68_00680; phenol/toluene 2-monooxygenase (NADH) P5/A5: I0D68_00675.
* o-Cresol <=> 2,3-Dihydroxytoluene. o-Cresol + Oxygen + NADH + H+ <=> 2,3-Dihydroxytoluene + NAD+ + H2O (R03608, EC 1.14.13.243). Catalysed by phenol/toluene 2-monooxygenase (NADH) P1/A1: I0D68_00695; phenol/toluene 2-monooxygenase (NADH) P2/A2: I0D68_00690; phenol/toluene 2-monooxygenase (NADH) P4/A4: I0D68_00680; phenol/toluene 2-monooxygenase (NADH) P5/A5: I0D68_00675.
* L-Aspartate 4-semialdehyde <=> (2S,4S)-4-Hydroxy-2,3,4,5-tetrahydrodipicolinate. L-Aspartate 4-semialdehyde + Pyruvate <=> (2S,4S)-4-Hydroxy-2,3,4,5-tetrahydrodipicolinate + H2O (R10147, EC 4.3.3.7). Catalysed by 4-hydroxy-tetrahydrodipicolinate synthase: I0D68_15600.
* Pimeloyl-CoA <=> 6-Carboxyhex-2-enoyl-CoA. Pimeloyl-CoA + NAD+ <=> 6-Carboxyhex-2-enoyl-CoA + NADH + H+ (R05311, EC 1.3.1.62). Catalysed by pimeloyl-CoA dehydrogenase large subunit: I0D68_15310.
* 3-Oxopimeloyl-CoA <=> Glutaryl-CoA. 3-Oxopimeloyl-CoA + CoA <=> Glutaryl-CoA + Acetyl-CoA (R05586, EC 2.3.1.16). Catalysed by acetyl-CoA acyltransferase: fadA, I0D68_06205, I0D68_06245, I0D68_21960.
* Xanthine <=> Urate. Xanthine + NAD+ + H2O <=> Urate + NADH + H+ (R02103, EC 1.17.1.4). Catalysed by xanthine dehydrogenase small subunit: xdhA (I0D68_21405).
* 5-Hydroxyisourate <=> 5-Hydroxy-2-oxo-4-ureido-2,5-dihydro-1H-imidazole-5-carboxylate. 5-Hydroxyisourate + H2O <=> 5-Hydroxy-2-oxo-4-ureido-2,5-dihydro-1H-imidazole-5-carboxylate (R06601, EC 3.5.2.17). Catalysed by 5-hydroxyisourate hydrolase: uraH (I0D68_21445).
* (S)-Allantoin <=> Allantoate. (S)-Allantoin + H2O <=> Allantoate (R02425, EC 3.5.2.5). Catalysed by allantoinase: puuE (I0D68_21450).
* Allantoate <=> (S)-Ureidoglycolate + Urea. Allantoate + H2O <=> (S)-Ureidoglycolate + Urea (R02422, EC 3.5.3.4). Catalysed by allantoicase: alc (I0D68_21460).
* Ammonia <=> L-Glutamine. ATP + L-Glutamate + Ammonia <=> ADP + Orthophosphate + L-Glutamine (R00253, EC 6.3.1.2). Catalysed by glutamine synthetase: glnA (I0D68_07655), I0D68_10205, I0D68_10545.
* (S)-Allantoin <=> (R)(-)-Allantoin (R03925, EC 5.1.99.3). Catalysed by allantoin racemase: I0D68_21510.
* Acrylic acid <=> Acrylamide. Acrylic acid + Ammonia <=> Acrylamide + H2O (R05551, EC 3.5.1.4). Catalysed by amidase: I0D68_03625.
* 3'-Phosphoadenylyl sulfate <=> Adenylyl sulfate. 3'-Phosphoadenylyl sulfate + H2O <=> Adenylyl sulfate + Orthophosphate (R00508, EC 3.1.3.7). Catalysed by 3'(2'), 5'-bisphosphate nucleotidase: cysQ (I0D68_07870).
* Thiosulfate <=> Sulfite. Thiosulfate + Cyanide ion <=> Sulfite + Thiocyanate (R01931, EC 2.8.1.1). Catalysed by thiosulfate sulfurtransferase: glpE (I0D68_11850).
* D-Glucose 1-phosphate <=> UDP-glucose. UTP + D-Glucose 1-phosphate <=> Diphosphate + UDP-glucose (R00289, EC 2.7.7.9). Catalysed by UTP--glucose-1-phosphate uridylyltransferase: galU (I0D68_20685).
* O-Phospho-L-serine <=> L-Serine. O-Phospho-L-serine + H2O <=> L-Serine + Orthophosphate (R00582, EC 3.1.3.3). Catalysed by phosphoserine phosphatase: serB (I0D68_06975).
* D-Fructose 1-phosphate <=> Glycerone phosphate. D-Fructose 1-phosphate <=> Glycerone phosphate + D-Glyceraldehyde (R02568, EC 4.1.2.13). Catalysed by fructose-bisphosphate aldolase, class II: fba.
* beta-D-Glucose <=> beta-D-Glucose 6-phosphate. ATP + beta-D-Glucose <=> ADP + beta-D-Glucose 6-phosphate (R01600, EC 2.7.1.2). Catalysed by glucokinase: I0D68_21800.
* alpha-D-Glucose <=> alpha-D-Glucose 6-phosphate. ATP + alpha-D-Glucose <=> ADP + alpha-D-Glucose 6-phosphate (R01786, EC 2.7.1.2). Catalysed by glucokinase: I0D68_21800.
* D-Glucose 1-phosphate <=> alpha-D-Glucose 6-phosphate (R00959, EC 5.4.2.2). Catalysed by phosphomannomutase / phosphoglucomutase: algC (I0D68_08605).
* Butanal <=> Butanoyl-CoA. Butanal + CoA + NAD+ <=> Butanoyl-CoA + NADH + H+ (R01172, EC 1.2.1.10). Catalysed by acetaldehyde dehydrogenase: I0D68_15110.
* Butanoyl-CoA <=> Crotonoyl-CoA. Butanoyl-CoA + FAD <=> FADH2 + Crotonoyl-CoA (R01175, EC 1.3.8.1). Catalysed by butyryl-CoA dehydrogenase: I0D68_20370.
* Benzoyl phosphate <=> Benzoate. Benzoyl phosphate + H2O <=> Benzoate + Orthophosphate (R01421, EC 3.6.1.7). Catalysed by acylphosphatase: I0D68_16575.
* Pyridoxamine <=> Pyridoxal. Pyridoxamine + H2O + Oxygen <=> Pyridoxal + Ammonia + Hydrogen peroxide (R01710, EC 1.4.3.5). Catalysed by pyridoxamine 5'-phosphate oxidase: pdxH (I0D68_02585).
* Pyridoxine <=> Pyridoxal. Pyridoxine + Oxygen <=> Pyridoxal + Hydrogen peroxide (R01711, EC 1.4.3.5). Catalysed by pyridoxamine 5'-phosphate oxidase: pdxH.
* L-Homoserine <=> O-Phospho-L-homoserine. ATP + L-Homoserine <=> ADP + O-Phospho-L-homoserine (R01771, EC 2.7.1.39). Catalysed by homoserine kinase type II: I0D68_09955.
* L-Threonine <=> Glycine. L-Threonine <=> Glycine + Acetaldehyde (R00751, EC 4.1.2.48). Catalysed by threonine aldolase: I0D68_11410, ltaE (I0D68_17550).
* L-Homoserine <=> L-Aspartate 4-semialdehyde. L-Homoserine + NAD+ <=> L-Aspartate 4-semialdehyde + NADH + H+ (R01773, EC 1.1.1.3). Catalysed by homoserine dehydrogenase: I0D68_15465.
* L-Homoserine <=> L-Aspartate 4-semialdehyde. L-Homoserine + NADP+ <=> L-Aspartate 4-semialdehyde + NADPH + H+ (R01775, EC 1.1.1.3). Catalysed by homoserine dehydrogenase: I0D68_15465.
* Testosterone <=> Androstenedione. Testosterone + NAD+ <=> Androstenedione + NADH + H+ (R01836, EC 1.1.1.51). Catalysed by 3(or 17)beta-hydroxysteroid dehydrogenase: I0D68_06085.
* Androsta-1,4-diene-3,17-dione <=> 9alpha-Hydroxyandrosta-1,4-diene-3,17-dione. Androsta-1,4-diene-3,17-dione + 2 Reduced ferredoxin + 2 H+ + Oxygen <=> 9alpha-Hydroxyandrosta-1,4-diene-3,17-dione + 2 Oxidized ferredoxin + H2O (R09860, EC 1.14.15.30). Catalysed by 3-ketosteroid 9alpha-monooxygenase subunit A: I0D68_06150; 3-ketosteroid 9alpha-monooxygenase subunit B: I0D68_06090.
* 3-Hydroxy-9,10-secoandrosta-1,3,5(10)-triene-9,17-dione <=> 3,4-Dihydroxy-9,10-secoandrosta-1,3,5(10)-triene-9,17-dione. 3-Hydroxy-9,10-secoandrosta-1,3,5(10)-triene-9,17-dione + Reduced FMN + Oxygen <=> 3,4-Dihydroxy-9,10-secoandrosta-1,3,5(10)-triene-9,17-dione + FMN + H2O (R09819, EC 1.14.14.12). Catalysed by 3-hydroxy-9,10-secoandrosta-1,3,5(10)-triene-9,17-dione monooxygenase: I0D68_06070.
* 3,4-Dihydroxy-9,10-secoandrosta-1,3,5(10)-triene-9,17-dione <=> 3-Hydroxy-5,9,17-trioxo-4,5:9,10-disecoandrosta-1(10),2-dien-4-oate. 3,4-Dihydroxy-9,10-secoandrosta-1,3,5(10)-triene-9,17-dione + Oxygen <=> 3-Hydroxy-5,9,17-trioxo-4,5:9,10-disecoandrosta-1(10),2-dien-4-oate (R04597, EC 1.13.11.25). Catalysed by 3,4-dihydroxy-9,10-secoandrosta-1,3,5(10)-triene-9,17-dione 4,5-dioxygenase: I0D68_06285.
* Links 3-Hydroxy-5,9,17-trioxo-4,5:9,10-disecoandrosta-1(10),2-dien-4-oate and 3-[(3aS,4S,7aS)-7a-Methyl-1,5-dioxo-octahydro-1H-inden-4-yl]propanoate. 3-Hydroxy-5,9,17-trioxo-4,5:9,10-disecoandrosta-1(10),2-dien-4-oate + H2O <=> 3-[(3aS,4S,7aS)-7a-Methyl-1,5-dioxo-octahydro-1H-inden-4-yl]propanoate + (2Z,4Z)-2-Hydroxyhexa-2,4-dienoate (R09883, EC 3.7.1.17). Catalysed by 4,5:9,10-diseco-3-hydroxy-5,9,17-trioxoandrosta-1(10),2-diene-4-oate hydrolase: I0D68_06185.
* Testosterone <=> Androstenedione. Testosterone + NADP+ <=> Androstenedione + NADPH + H+ (R01838, EC 1.1.1.51). Catalysed by 3(or 17)beta-hydroxysteroid dehydrogenase: I0D68_06085.
* N-Succinyl-LL-2,6-diaminoheptanedioate <=> LL-2,6-Diaminoheptanedioate. N-Succinyl-LL-2,6-diaminoheptanedioate + H2O <=> Succinate + LL-2,6-Diaminoheptanedioate (R02734, EC 3.5.1.18). Catalysed by succinyl-diaminopimelate desuccinylase: dapE (I0D68_15805).
* meso-2,6-Diaminoheptanedioate <=> L-Lysine. meso-2,6-Diaminoheptanedioate <=> L-Lysine + CO2 (R00451, EC 4.1.1.20). Catalysed by diaminopimelate decarboxylase: lysA (I0D68_08425).
* 2-Carboxy-2,5-dihydro-5-oxofuran-2-acetate <=> 2-Oxo-2,3-dihydrofuran-5-acetate. 2-Carboxy-2,5-dihydro-5-oxofuran-2-acetate <=> 2-Oxo-2,3-dihydrofuran-5-acetate + CO2 (R03470, EC 4.1.1.44). Catalysed by 4-carboxymuconolactone decarboxylase: I0D68_17350.
* 3-(4-Methylpent-3-en-1-yl)pent-2-enedioyl-CoA <=> 3-Hydroxy-3-(4-methylpent-3-en-1-yl)glutaryl-CoA. 3-Hydroxy-3-(4-methylpent-3-en-1-yl)glutaryl-CoA <=> 3-(4-Methylpent-3-en-1-yl)pent-2-enedioyl-CoA + H2O (R03493, EC 4.2.1.57). Catalysed by isohexenylglutaconyl-CoA hydratase: I0D68_01350.
* 7-Methyl-3-oxo-6-octenoyl-CoA <=> 5-Methylhex-4-enoyl-CoA + Acetyl-CoA. 7-Methyl-3-oxo-6-octenoyl-CoA + CoA <=> 5-Methylhex-4-enoyl-CoA + Acetyl-CoA (R08091, EC 2.3.1.16). Catalysed by acetyl-CoA acyltransferase: fadA, I0D68_06205, I0D68_06245, I0D68_21960.
* (2E)-5-Methylhexa-2,4-dienoyl-CoA <=> 3-Hydroxy-5-methylhex-4-enoyl-CoA. (2E)-5-Methylhexa-2,4-dienoyl-CoA + H2O <=> 3-Hydroxy-5-methylhex-4-enoyl-CoA (R08093, EC 4.2.1.17). Catalysed by enoyl-CoA hydratase: I0D68_15300, I0D68_20325.
* 5-Methyl-3-oxo-4-hexenoyl-CoA <=> 3-Methylcrotonyl-CoA. 5-Methyl-3-oxo-4-hexenoyl-CoA + CoA <=> 3-Methylcrotonyl-CoA + Acetyl-CoA (R08095, EC 2.3.1.16). Catalysed by acetyl-CoA acyltransferase: fadA, I0D68_06205, I0D68_06245, I0D68_21960.
* 2,3,4,5-Tetrahydrodipicolinate <=> (2S,4S)-4-Hydroxy-2,3,4,5-tetrahydrodipicolinate. 2,3,4,5-Tetrahydrodipicolinate + NAD+ + H2O <=> (2S,4S)-4-Hydroxy-2,3,4,5-tetrahydrodipicolinate + NADH + H+ (R04198, EC 1.17.1.8). Catalysed by 4-hydroxy-tetrahydrodipicolinate reductase: dapB (I0D68_05975).
* 2,3,4,5-Tetrahydrodipicolinate <=> (2S,4S)-4-Hydroxy-2,3,4,5-tetrahydrodipicolinate. 2,3,4,5-Tetrahydrodipicolinate + NADP+ + H2O <=> (2S,4S)-4-Hydroxy-2,3,4,5-tetrahydrodipicolinate + NADPH + H+ (R04199, EC 1.17.1.8). Catalysed by 4-hydroxy-tetrahydrodipicolinate reductase: dapB.
* 3-Chloro-cis,cis-muconate <=> Protoanemonin. 3-Chloro-cis,cis-muconate <=> Protoanemonin + Hydrochloric acid + CO2 (R05390, EC 5.5.1.1). Catalysed by muconate cycloisomerase: I0D68_03685, I0D68_18565.
* N-Succinyl-LL-2,6-diaminoheptanedioate <=> N-Succinyl-2-L-amino-6-oxoheptanedioate. N-Succinyl-LL-2,6-diaminoheptanedioate + 2-Oxoglutarate <=> N-Succinyl-2-L-amino-6-oxoheptanedioate + L-Glutamate (R04475, EC 2.6.1.17). Catalysed by N-succinyldiaminopimelate aminotransferase: dapC (I0D68_15840).
* 3-Sulfocatechol <=> 2-Hydroxymuconate. 3-Sulfocatechol + Oxygen + H2O <=> 2-Hydroxymuconate + Sulfite (R07795, EC 1.13.11.2). Catalysed by catechol 2,3-dioxygenase: I0D68_00665.
* Chloroacetic acid <=> Glycolate. Chloroacetic acid + H2O <=> Glycolate + Hydrochloric acid (R05287, EC 3.8.1.2). Catalysed by 2-haloacid dehalogenase: I0D68_10770.
* 4-Methylmuconolactone <=> 3-Methyl-cis,cis-hexadienedioate (R05300, EC 5.5.1.1). Catalysed by muconate cycloisomerase: I0D68_03685, I0D68_18565.
* 3-Vinylcatechol <=> 2-Hydroxy-6-oxoocta-2,4,7-trienoate. 3-Vinylcatechol + Oxygen <=> 2-Hydroxy-6-oxoocta-2,4,7-trienoate (R05404, EC 1.13.11.2). Catalysed by catechol 2,3-dioxygenase: I0D68_00665.
* 2-Hydroxy-6-oxoocta-2,4,7-trienoate <=> 2-Hydroxy-2,4-pentadienoate + Acrylic acid. 2-Hydroxy-6-oxoocta-2,4,7-trienoate + H2O <=> 2-Hydroxy-2,4-pentadienoate + Acrylic acid (R05362, EC 3.7.1.9). Catalysed by 2-hydroxymuconate-semialdehyde hydrolase: I0D68_00655, I0D68_15085.
* Phenylacetaldehyde <=> Phenylacetic acid. Phenylacetaldehyde + NAD+ + H2O <=> Phenylacetic acid + NADH + H+ (R02536, EC 1.2.1.39). Catalysed by phenylacetaldehyde dehydrogenase: I0D68_02835, I0D68_03545.
* Benzoylacetyl-CoA <=> Benzoyl-CoA. Benzoylacetyl-CoA + CoA <=> Benzoyl-CoA + Acetyl-CoA (R05506, EC 2.3.1.16). Catalysed by acetyl-CoA acyltransferase: fadA, I0D68_06205, I0D68_06245, I0D68_21960.
* Phenylpropanoate <=> cis-3-(Carboxy-ethyl)-3,5-cyclo-hexadiene-1,2-diol. Phenylpropanoate + Oxygen + NADH + H+ <=> cis-3-(Carboxy-ethyl)-3,5-cyclo-hexadiene-1,2-diol + NAD+ (R06782, EC 1.14.12.19). Catalysed by 3-phenylpropionate/trans-cinnamate dioxygenase ferredoxin reductase component: I0D68_15125.
* 4-Chlorocatechol <=> 3-Chloro-cis,cis-muconate. 4-Chlorocatechol + Oxygen <=> 3-Chloro-cis,cis-muconate (R04258, EC 1.13.11.1). Catalysed by catechol 1,2-dioxygenase: catA.
* 4-Chlorocatechol <=> 5-Chloro-2-hydroxymuconic semialdehyde. 4-Chlorocatechol + Oxygen <=> 5-Chloro-2-hydroxymuconic semialdehyde (R05406, EC 1.13.11.2). Catalysed by catechol 2,3-dioxygenase: I0D68_00665.
* N-Cyclohexylformamide <=> Cyclohexyl isocyanide. N-Cyclohexylformamide <=> Cyclohexyl isocyanide + H2O (R05771, EC 4.2.1.103). Catalysed by cyclohexyl-isocyanide hydratase: I0D68_03750.
* 2-Phenylacetamide <=> Phenylacetic acid. 2-Phenylacetamide + H2O <=> Phenylacetic acid + Ammonia (R02540, EC 3.5.1.4). Catalysed by amidase: I0D68_03625.
* Benzamide <=> Benzoate. Benzamide + H2O <=> Benzoate + Ammonia (R05590, EC 3.5.1.4). Catalysed by amidase: I0D68_03625.
* Links (R)-(+)-Citronellal and Citronellate. (R)-(+)-Citronellal + NAD+ + H2O <=> Citronellate + NADH + H+ (R08087, EC 1.2.1.-). Catalysed by citronellol/citronellal dehydrogenase: I0D68_01335.
* Citronellyl-CoA <=> Geranoyl-CoA. Citronellyl-CoA + Acceptor <=> Geranoyl-CoA + Reduced acceptor (R08089, EC 1.3.99.-). Catalysed by citronellyl-CoA dehydrogenase: atuD (I0D68_01345).
* Links (S)-(-)-Citronellal and Citronellate. (S)-(-)-Citronellal + NAD+ + H2O <=> Citronellate + NADH + H+ (R08096, EC 1.2.1.-). Catalysed by citronellol/citronellal dehydrogenase: I0D68_01335.
* 2-Fluorobenzoate <=> 2-Fluorocyclohexadiene-cis,cis-1,2-diol-1-carboxylate. 2-Fluorobenzoate + NADH + H+ + Oxygen <=> 2-Fluorocyclohexadiene-cis,cis-1,2-diol-1-carboxylate + NAD+ (R08100, EC 1.14.12.10). Catalysed by benzoate/toluate 1,2-dioxygenase subunit alpha: benA; benzoate/toluate 1,2-dioxygenase subunit beta: benB.
* 2-Fluorobenzoate <=> 6-Fluorocyclohexadiene-cis,cis-1,2-diol-1-carboxylate. 2-Fluorobenzoate + NADH + H+ + Oxygen <=> 6-Fluorocyclohexadiene-cis,cis-1,2-diol-1-carboxylate + NAD+ (R08101, EC 1.14.12.10). Catalysed by benzoate/toluate 1,2-dioxygenase subunit alpha: benA; benzoate/toluate 1,2-dioxygenase subunit beta: benB.
* 3-Fluorocatechol <=> 2-Fluoro-cis,cis-muconate. 3-Fluorocatechol + Oxygen <=> 2-Fluoro-cis,cis-muconate (R08114, EC 1.13.11.1). Catalysed by catechol 1,2-dioxygenase: catA.
* 4-Fluorocatechol <=> 3-Fluoro-cis,cis-muconate. 4-Fluorocatechol + Oxygen <=> 3-Fluoro-cis,cis-muconate (R08115, EC 1.13.11.1). Catalysed by catechol 1,2-dioxygenase: catA.
* 3-Fluoro-cis,cis-muconate <=> 4-Fluoromuconolactone (R08116, EC 5.5.1.1). Catalysed by muconate cycloisomerase: I0D68_03685, I0D68_18565.
* 3-Fluorobenzoate <=> 3-Fluorocyclohexadiene-cis,cis-1,2-diol-1-carboxylate. 3-Fluorobenzoate + NADH + Oxygen + H+ <=> 3-Fluorocyclohexadiene-cis,cis-1,2-diol-1-carboxylate + NAD+ (R08108, EC 1.14.12.10). Catalysed by benzoate/toluate 1,2-dioxygenase subunit alpha: benA; benzoate/toluate 1,2-dioxygenase subunit beta: benB.
* 3-Fluorocyclohexadiene-cis,cis-1,2-diol-1-carboxylate <=> 3-Fluorocatechol. 3-Fluorocyclohexadiene-cis,cis-1,2-diol-1-carboxylate + NAD+ <=> 3-Fluorocatechol + NADH + CO2 + H+ (R08111, EC 1.3.1.25). Catalysed by dihydroxycyclohexadiene carboxylate dehydrogenase: I0D68_18555.
* 3-Fluorobenzoate <=> 5-Fluorocyclohexadiene-cis,cis-1,2-diol-1-carboxylate. 3-Fluorobenzoate + NADH + H+ + Oxygen <=> 5-Fluorocyclohexadiene-cis,cis-1,2-diol-1-carboxylate + NAD+ (R08109, EC 1.14.12.10). Catalysed by benzoate/toluate 1,2-dioxygenase subunit alpha: benA; benzoate/toluate 1,2-dioxygenase subunit beta: benB.
* 5-Fluorocyclohexadiene-cis,cis-1,2-diol-1-carboxylate <=> 4-Fluorocatechol. 5-Fluorocyclohexadiene-cis,cis-1,2-diol-1-carboxylate + NAD+ <=> 4-Fluorocatechol + NADH + CO2 + H+ (R08112, EC 1.3.1.25). Catalysed by dihydroxycyclohexadiene carboxylate dehydrogenase: I0D68_18555.
* 4-Fluorobenzoate <=> 4-Fluorocyclohexadiene-cis,cis-1,2-diol-1-carboxylate. 4-Fluorobenzoate + NADH + H+ + Oxygen <=> 4-Fluorocyclohexadiene-cis,cis-1,2-diol-1-carboxylate + NAD+ (R08110, EC 1.14.12.10). Catalysed by benzoate/toluate 1,2-dioxygenase subunit alpha: benA; benzoate/toluate 1,2-dioxygenase subunit beta: benB.
* 4-Fluorocyclohexadiene-cis,cis-1,2-diol-1-carboxylate <=> 4-Fluorocatechol. 4-Fluorocyclohexadiene-cis,cis-1,2-diol-1-carboxylate + NAD+ <=> 4-Fluorocatechol + NADH + CO2 + H+ (R08113, EC 1.3.1.25). Catalysed by dihydroxycyclohexadiene carboxylate dehydrogenase: I0D68_18555.
* Tetrachlorocatechol <=> Tetrachloro-cis,cis-muconate. Tetrachlorocatechol + Oxygen <=> Tetrachloro-cis,cis-muconate (R09134, EC 1.13.11.1). Catalysed by catechol 1,2-dioxygenase: catA.
* Epiandrosterone <=> 5alpha-Androstane-3,17-dione. Epiandrosterone + NAD+ <=> 5alpha-Androstane-3,17-dione + NADH + H+ (R09956, EC 1.1.1.51). Catalysed by 3(or 17)beta-hydroxysteroid dehydrogenase: I0D68_06085.
* Dehydroepiandrosterone <=> 5-Androstene-3,17-dione. Dehydroepiandrosterone + NAD+ <=> 5-Androstene-3,17-dione + NADH + H+ (R09957, EC 1.1.1.51). Catalysed by 3(or 17)beta-hydroxysteroid dehydrogenase: I0D68_06085.
* Links beta-Citronellol and (R)-(+)-Citronellal. beta-Citronellol + NAD+ <=> (R)-(+)-Citronellal + NADH + H+ (R10125, EC 1.1.1.-). Catalysed by citronellol/citronellal dehydrogenase: I0D68_01335.
* Links (-)-Citronellol and (S)-(-)-Citronellal. (-)-Citronellol + NAD+ <=> (S)-(-)-Citronellal + NADH + H+ (R10126, EC 1.1.1.-). Catalysed by citronellol/citronellal dehydrogenase: I0D68_01335.
* 3,24-Dioxocholest-4-en-26-oyl-CoA <=> 3-Oxochol-4-en-24-oyl-CoA. 3,24-Dioxocholest-4-en-26-oyl-CoA + CoA <=> 3-Oxochol-4-en-24-oyl-CoA + Propanoyl-CoA (R13467, EC 2.3.1.16). Catalysed by acetyl-CoA acyltransferase: fadA, I0D68_06205, I0D68_06245, I0D68_21960.
* 3,22-Dioxochol-4-en-24-oyl-CoA <=> 3-Oxopregnene-20-carboxyl-CoA. 3,22-Dioxochol-4-en-24-oyl-CoA + CoA <=> 3-Oxopregnene-20-carboxyl-CoA + Acetyl-CoA (R13471, EC 2.3.1.16). Catalysed by acetyl-CoA acyltransferase: fadA, I0D68_06205, I0D68_06245, I0D68_21960.
* 3-[(3aS,4S,5R,7aS)-5-Hydroxy-7a-methyl-1-oxooctahydro-1H-inden-4-yl]-3-oxopropanoyl-CoA <=> (3aS,4S,5R,7aS)-5-Hydroxy-7a-methyl-1-oxooctahydro-1H-indene-4-carboxyl-CoA + Acetyl-CoA. 3-[(3aS,4S,5R,7aS)-5-Hydroxy-7a-methyl-1-oxooctahydro-1H-inden-4-yl]-3-oxopropanoyl-CoA + CoA <=> (3aS,4S,5R,7aS)-5-Hydroxy-7a-methyl-1-oxooctahydro-1H-indene-4-carboxyl-CoA + Acetyl-CoA (R13479, EC 2.3.1.16). Catalysed by acetyl-CoA acyltransferase: fadA, I0D68_06205, I0D68_06245, I0D68_21960.
* 9-Carboxy-6-methyl-3,7-dioxononanoyl-CoA <=> 7-Carboxy-4-methyl-5-oxoheptanoyl-CoA. 9-Carboxy-6-methyl-3,7-dioxononanoyl-CoA + CoA <=> 7-Carboxy-4-methyl-5-oxoheptanoyl-CoA + Acetyl-CoA (R13483, EC 2.3.1.16). Catalysed by acetyl-CoA acyltransferase: fadA, I0D68_06205, I0D68_06245, I0D68_21960.

[Modules complete in this genome]
* Catechol ortho-cleavage, catechol => 3-oxoadipate (M00568)
* Catechol meta-cleavage, catechol => acetyl-CoA / 4-methylcatechol => propanoyl-CoA (M00569)
